One subsystem of AGORA2 Enterococcus faecalis ATCC 6055, a genome-scale metabolic model of Enterococcus faecalis ATCC 6055, version 2.01: 7 reactions and 14 genes.

1. (2E,6E)-farnesyl-diphosphate diphosphate-lyase(alpha-farnesene-forming)
   Farnesyl diphosphate ⇌ alpha-Farnesene + Diphosphate  (cytosol)
   Genes: WP_002357582.1 or WOU_RS11500

2. Hydroxymethylglutaryl CoA reductase (ir), EC 1.1.1.88
   2 H+ + Hydroxymethylglutaryl-CoA + 2 NADH → CoA + (R)-mevalonate + 2 NAD+  (cytosol)
   Genes: WOU_RS0103615
   MetaNetX MNXR14942

3. Mevalonate Kinase (ATP) Cytosol
   ATP + (R)-mevalonate → (R)-5-phosphonatomevalonate(3-) + ADP + H+  (cytosol)
   Genes: (WP_010828617.1 or WOU_RS08100) or (WOU_RS09955 or WP_002390906.1)
   MetaNetX MNXR3507

4. Phosphomevalonate Kinase, Cytosol
   (R)-5-phosphonatomevalonate(3-) + ATP → (R)-5-Diphosphomevalonate + ADP  (cytosol)
   Genes: WP_002355777.1 or WOU_RS08090
   MetaNetX MNXR69766

5. Diphosphomevalonate Decarboxylase, Cytosol
   (R)-5-Diphosphomevalonate + ATP → ADP + CO2 + Isopentenyl diphosphate + phosphate  (cytosol)
   Genes: WP_002358822.1 or WOU_RS08095
   MetaNetX MNXR68753

6. Isopentenyl-Diphosphate D-Isomerase, EC 5.3.3.2
   Isopentenyl diphosphate ⇌ Dimethylallyl diphosphate  (cytosol)
   Genes: WOU_RS08085
   Rhea 23287; KEGG R01123; MetaNetX MNXR100796

7. Hydroxymethylglutaryl CoA synthase, EC 2.3.3.10
   CoA + H+ + Hydroxymethylglutaryl-CoA ⇌ Acetoacetyl-CoA + Acetyl-CoA + H2O  (cytosol)
   Genes: WP_010828760.1 or WOU_RS10890
   MetaNetX MNXR100660

Genes: WP_002358822.1, WOU_RS08095, WP_002357582.1, WOU_RS11500, WOU_RS0103615, WP_010828760.1, WOU_RS10890, WOU_RS08085, WP_010828617.1, WOU_RS08100, WOU_RS09955, WP_002390906.1, WP_002355777.1, WOU_RS08090

Subsystem: Squalene and cholesterol synthesis